One subsystem of lista-GEM (LabFisUFV/lista-GEM), a genome-scale metabolic model of an organism or community that the file does not name: 64 reactions and 56 genes.
The model file names no subsystems; reactions are grouped by the subsystem or pathway that their identifiers have in BiGG, VMH, KEGG or MetaCyc, so a group may be only a fragment of its pathway.

reaction | equation | compartment | EC | gene rule | PMID
3-methyl-2-oxobutanoate decarboxylase | 3-methyl-2-oxobutanoate + H+ => carbon dioxide + isobutyraldehyde | cytoplasm | 4.1.1.-, 4.1.1.1, 4.1.1.43, 4.1.1.74 | ODQ73413.1 | -
aldehyde dehydrogenase (isobutyl alcohol, NAD) | H+ + isobutyraldehyde + NADH => isobutanol + NAD | cytoplasm | 1.1.1.-, 1.1.1.1, 1.1.1.284 | ODQ68773.1 or ODQ69736.1 or ODQ69736.1 or ODQ73546.1 | -
aldehyde dehydrogenase (isobutyl alcohol, NADP) | H+ + isobutyraldehyde + NADPH => isobutanol + NADP(+) | cytoplasm | 1.1.1.2 | ODQ69668.1 or ODQ70217.1 or ODQ70557.1 or ODQ71050.1 or ODQ71243.1 or ODQ72826.1 or ODQ69668.1 or ODQ70217.1 or ODQ70557.1 or ODQ71050.1 or ODQ71243.1 or ODQ72826.1 or ODQ70217.1 or ODQ70557.1 or ODQ71050.1 or ODQ71243.1 or ODQ72826.1 or ODQ69668.1 or ODQ70217.1 or ODQ70557.1 or ODQ71050.1 or ODQ72826.1 | -
aldehyde dehydrogenase (acetaldehyde, NADP) | acetaldehyde + H2O + NADP(+) => acetate + 2 H+ + NADPH | cytoplasm | 1.2.1.4 | ODQ69510.1 or ODQ70419.1 or ODQ72007.1 or ODQ73381.1 or ODQ75322.1 or ODQ69191.1 or ODQ69510.1 or ODQ70419.1 or ODQ72007.1 or ODQ73381.1 or ODQ75322.1 or ODQ69191.1 or ODQ69510.1 or ODQ70419.1 or ODQ72007.1 or ODQ73381.1 or ODQ75322.1 | -
acetyl-CoA synthetase | acetate + ATP + coenzyme A => acetyl-CoA + AMP + diphosphate | cytoplasm | 6.2.1.1 | ODQ74542.1 | -
aldehyde dehydrogenase (indole-3-acetaldehyde, NADP) | H2O + indol-3-ylacetaldehyde + NADP(+) => 2 H+ + indole-3-acetate + NADPH | cytoplasm | 1.2.1.4 | ODQ69510.1 or ODQ70419.1 or ODQ72007.1 or ODQ73381.1 or ODQ75322.1 or ODQ69191.1 or ODQ69510.1 or ODQ70419.1 or ODQ72007.1 or ODQ73381.1 or ODQ75322.1 or ODQ69191.1 or ODQ69510.1 or ODQ70419.1 or ODQ72007.1 or ODQ73381.1 or ODQ75322.1 | -
3-methyl-2-oxopentanoate decarboxylase | (S)-3-methyl-2-oxopentanoate + H+ => 2-methylbutanal + carbon dioxide | cytoplasm | 4.1.1.-, 4.1.1.1, 4.1.1.43, 4.1.1.74 | ODQ73413.1 | -
aldehyde dehydrogenase (2-methylbutanol, NAD) | 2-methylbutanal + H+ + NADH => 2-methylbutanol + NAD | cytoplasm | 1.1.1.-, 1.1.1.1, 1.1.1.284 | ODQ68773.1 or ODQ69736.1 or ODQ69736.1 or ODQ73546.1 | -
aldehyde dehydrogenase (2-methylbutanol, NADP) | 2-methylbutanal + H+ + NADPH => 2-methylbutanol + NADP(+) | cytoplasm | 1.1.1.-, 1.1.1.2 | ODQ69053.1 or ODQ70211.1 or ODQ70901.1 or ODQ71493.1 or ODQ71580.1 or ODQ73518.1 or ODQ74579.1 or ODQ75295.1 or ODQ76080.1 or ODQ69668.1 or ODQ70217.1 or ODQ70557.1 or ODQ71050.1 or ODQ71243.1 or ODQ72826.1 or ODQ69668.1 or ODQ70217.1 or ODQ70557.1 or ODQ71050.1 or ODQ71243.1 or ODQ72826.1 or ODQ68886.1 or ODQ70211.1 or ODQ70901.1 or ODQ71493.1 or ODQ73518.1 or ODQ75295.1 or ODQ76080.1 or ODQ69053.1 or ODQ70211.1 or ODQ70901.1 or ODQ71493.1 or ODQ71580.1 or ODQ73518.1 or ODQ74579.1 or ODQ75295.1 or ODQ76080.1 or ODQ70217.1 or ODQ70557.1 or ODQ71050.1 or ODQ71243.1 or ODQ72826.1 or ODQ69668.1 or ODQ70217.1 or ODQ70557.1 or ODQ71050.1 or ODQ72826.1 | -
4-methyl-2-oxopentanoate decarboxylase | 4-methyl-2-oxopentanoate + H+ => 3-methylbutanal + carbon dioxide | cytoplasm | 4.1.1.- | ODQ73413.1 | -
aldehyde dehydrogenase (isoamyl alcohol, NAD) | 3-methylbutanal + H+ + NADH => isoamylol + NAD | cytoplasm | 1.1.1.-, 1.1.1.1, 1.1.1.284 | ODQ68773.1 or ODQ69736.1 or ODQ69736.1 or ODQ73546.1 | -
aldehyde dehydrogenase (isoamyl alcohol, NADP) | 3-methylbutanal + H+ + NADPH => isoamylol + NADP(+) | cytoplasm | 1.1.1.2 | ODQ69668.1 or ODQ70217.1 or ODQ70557.1 or ODQ71050.1 or ODQ71243.1 or ODQ72826.1 or ODQ69668.1 or ODQ70217.1 or ODQ70557.1 or ODQ71050.1 or ODQ71243.1 or ODQ72826.1 or ODQ70217.1 or ODQ70557.1 or ODQ71050.1 or ODQ71243.1 or ODQ72826.1 or ODQ69668.1 or ODQ70217.1 or ODQ70557.1 or ODQ71050.1 or ODQ72826.1 | -
acetyl-CoA synthetase nuclear | acetate + ATP + coenzyme A => acetyl-CoA + AMP + diphosphate | nucleus | 6.2.1.1 | ODQ74542.1 | -
mitochondrial alcohol dehydrogenase | acetaldehyde + H+ + NADH => ethanol + NAD | mitochondrion | 1.1.1.1 | ODQ68773.1 or ODQ69736.1 or ODQ69736.1 | -
aldehyde dehydrogenase (2-methylbutanol, NAD) | 2-methylbutanal + H+ + NADH => 2-methylbutanol + NAD | mitochondrion | 1.1.1.1 | ODQ68773.1 or ODQ69736.1 or ODQ69736.1 | -
aldehyde dehydrogenase (2-phenylethanol, NAD) | H+ + NADH + phenylacetaldehyde => 2-phenylethanol + NAD | cytoplasm | 1.1.1.-, 1.1.1.1, 1.1.1.284 | ODQ68773.1 or ODQ69736.1 or ODQ69736.1 or ODQ73546.1 | -
aldehyde dehydrogenase (2-phenylethanol, NAD) | H+ + NADH + phenylacetaldehyde => 2-phenylethanol + NAD | mitochondrion | 1.1.1.1 | ODQ68773.1 or ODQ69736.1 or ODQ69736.1 | -
aldehyde dehydrogenase (2-phenylethanol, NADP) | H+ + NADPH + phenylacetaldehyde => 2-phenylethanol + NADP(+) | cytoplasm | 1.1.1.2 | ODQ69668.1 or ODQ70217.1 or ODQ70557.1 or ODQ71050.1 or ODQ71243.1 or ODQ72826.1 or ODQ69668.1 or ODQ70217.1 or ODQ70557.1 or ODQ71050.1 or ODQ71243.1 or ODQ72826.1 or ODQ70217.1 or ODQ70557.1 or ODQ71050.1 or ODQ71243.1 or ODQ72826.1 or ODQ69668.1 or ODQ70217.1 or ODQ70557.1 or ODQ71050.1 or ODQ72826.1 | -
aldehyde dehydrogenase (3-aminopropanal, NAD) | 3-aminopropanal + H2O + NAD => beta-alanine + 2 H+ + NADH | cytoplasm | 1.2.1.3 | ODQ69510.1 or ODQ70419.1 or ODQ72007.1 or ODQ73381.1 or ODQ75322.1 or ODQ69191.1 or ODQ69510.1 or ODQ70419.1 or ODQ72007.1 or ODQ73381.1 or ODQ75322.1 or ODQ70788.1 or ODQ69191.1 or ODQ69510.1 or ODQ70419.1 or ODQ72007.1 or ODQ73381.1 or ODQ75322.1 | -
aldehyde dehydrogenase (acetylaldehyde, NAD) | acetaldehyde + H2O + NAD => acetate + 2 H+ + NADH | mitochondrion | 1.2.1.5 | ODQ69191.1 or ODQ69510.1 or ODQ70419.1 or ODQ71777.1 or ODQ72007.1 or ODQ73381.1 or ODQ75322.1 or ODQ69510.1 or ODQ70419.1 or ODQ72007.1 or ODQ73381.1 or ODQ75322.1 or ODQ69191.1 or ODQ69510.1 or ODQ70419.1 or ODQ72007.1 or ODQ73381.1 or ODQ75322.1 or ODQ69191.1 or ODQ69510.1 or ODQ70419.1 or ODQ72007.1 or ODQ73381.1 or ODQ75322.1 | -
acetyl-CoA synthetase | acetate + ATP + coenzyme A => acetyl-CoA + AMP + diphosphate | mitochondrion | 6.2.1.1 | ODQ74542.1 | -
aldehyde dehydrogenase (acetylaldehyde, NADP) | acetaldehyde + H2O + NADP(+) => acetate + 2 H+ + NADPH | mitochondrion | 1.2.1.5 | ODQ69191.1 or ODQ69510.1 or ODQ70419.1 or ODQ71777.1 or ODQ72007.1 or ODQ73381.1 or ODQ75322.1 or ODQ69510.1 or ODQ70419.1 or ODQ72007.1 or ODQ73381.1 or ODQ75322.1 or ODQ69191.1 or ODQ69510.1 or ODQ70419.1 or ODQ72007.1 or ODQ73381.1 or ODQ75322.1 or ODQ69191.1 or ODQ69510.1 or ODQ70419.1 or ODQ72007.1 or ODQ73381.1 or ODQ75322.1 | -
aldehyde dehydrogenase (indole-3-acetaldehyde, NAD) | H2O + indol-3-ylacetaldehyde + NAD => 2 H+ + indole-3-acetate + NADH | mitochondrion | 1.2.1.5 | ODQ69191.1 or ODQ69510.1 or ODQ70419.1 or ODQ71777.1 or ODQ72007.1 or ODQ73381.1 or ODQ75322.1 or ODQ69510.1 or ODQ70419.1 or ODQ72007.1 or ODQ73381.1 or ODQ75322.1 or ODQ69191.1 or ODQ69510.1 or ODQ70419.1 or ODQ72007.1 or ODQ73381.1 or ODQ75322.1 or ODQ69191.1 or ODQ69510.1 or ODQ70419.1 or ODQ72007.1 or ODQ73381.1 or ODQ75322.1 | -
aldehyde dehydrogenase (indole-3-acetaldehyde, NADP) | H2O + indol-3-ylacetaldehyde + NADP(+) => 2 H+ + indole-3-acetate + NADPH | mitochondrion | 1.2.1.5 | ODQ69191.1 or ODQ69510.1 or ODQ70419.1 or ODQ71777.1 or ODQ72007.1 or ODQ73381.1 or ODQ75322.1 or ODQ69510.1 or ODQ70419.1 or ODQ72007.1 or ODQ73381.1 or ODQ75322.1 or ODQ69191.1 or ODQ69510.1 or ODQ70419.1 or ODQ72007.1 or ODQ73381.1 or ODQ75322.1 or ODQ69191.1 or ODQ69510.1 or ODQ70419.1 or ODQ72007.1 or ODQ73381.1 or ODQ75322.1 | -
aldehyde dehydrogenase (isoamyl alcohol, NAD) | 3-methylbutanal + H+ + NADH => isoamylol + NAD | mitochondrion | 1.1.1.1 | ODQ68773.1 or ODQ69736.1 or ODQ69736.1 | -
aldehyde dehydrogenase (isobutyl alcohol, NAD) | H+ + isobutyraldehyde + NADH => isobutanol + NAD | mitochondrion | 1.1.1.1 | ODQ68773.1 or ODQ69736.1 or ODQ69736.1 | -
aldehyde dehydrogenase (phenylacetaldehyde, NAD) | H2O + NAD + phenylacetaldehyde => 2 H+ + NADH + phenylacetic acid | cytoplasm | 1.2.1.3 | ODQ69510.1 or ODQ70419.1 or ODQ72007.1 or ODQ73381.1 or ODQ75322.1 or ODQ69191.1 or ODQ69510.1 or ODQ70419.1 or ODQ72007.1 or ODQ73381.1 or ODQ75322.1 or ODQ69191.1 or ODQ69510.1 or ODQ70419.1 or ODQ72007.1 or ODQ73381.1 or ODQ75322.1 | -
aldehyde dehydrogenase (tryptophol, NAD) | H+ + indol-3-ylacetaldehyde + NADH => NAD + tryptophol | mitochondrion | 1.1.1.1 | ODQ68773.1 or ODQ69736.1 or ODQ69736.1 | -
Aminobutyraldehyde dehydrogenase | 4-aminobutanal + H2O + NAD => gamma-aminobutyrate + 2 H+ + NADH | mitochondrion | 1.2.1.5 | ODQ69191.1 or ODQ69510.1 or ODQ70419.1 or ODQ71777.1 or ODQ72007.1 or ODQ73381.1 or ODQ75322.1 or ODQ69510.1 or ODQ70419.1 or ODQ72007.1 or ODQ73381.1 or ODQ75322.1 or ODQ69191.1 or ODQ69510.1 or ODQ70419.1 or ODQ72007.1 or ODQ73381.1 or ODQ75322.1 or ODQ69191.1 or ODQ69510.1 or ODQ70419.1 or ODQ72007.1 or ODQ73381.1 or ODQ75322.1 | -
D-fructose 1-phosphate D-glyceraldehyde-3-phosphate-lyase | D-fructose 1-phosphate <=> D-glyceraldehyde + dihydroxyacetone phosphate | cytoplasm | 4.1.2.13 | ODQ72705.1 | -
fructose-bisphosphate aldolase | D-fructose 1,6-bisphosphate <=> dihydroxyacetone phosphate + glyceraldehyde 3-phosphate | cytoplasm | 4.1.2.13 | ODQ72705.1 | -
sedoheptulose 1,7-bisphosphate D-glyceraldehyde-3-phosphate-lyase | sedoheptulose 1,7-bisphosphate <=> D-erythrose 4-phosphate + dihydroxyacetone phosphate | cytoplasm | 4.1.2.13 | ODQ72705.1 | -
triose-phosphate isomerase | dihydroxyacetone phosphate <=> glyceraldehyde 3-phosphate | cytoplasm | 5.3.1.1 | ODQ69158.1 or ODQ69323.1 | -
glyceraldehyde-3-phosphate dehydrogenase | glyceraldehyde 3-phosphate + NAD + phosphate <=> 1,3-bisphospho-D-glycerate + H+ + NADH | cytoplasm | 1.2.1.12 | ODQ75822.1 or ODQ75822.1 | -
phosphoglycerate kinase | 1,3-bisphospho-D-glycerate + ADP <=> 3-phosphonato-D-glycerate(3-) + ATP | cytoplasm | 2.7.2.3 | ODQ69690.1 | -
phosphoglycerate mutase | 3-phosphonato-D-glycerate(3-) <=> 2-phospho-D-glyceric acid | cytoplasm | 5.4.2.11 | RHTO_04793 or RHTO_07535 or RHTO_07773 | -
enolase | 2-phospho-D-glyceric acid <=> H2O + phosphoenolpyruvate | cytoplasm | 4.2.1.11 | ODQ74427.1 | -
pyruvate kinase | ADP + H+ + phosphoenolpyruvate => ATP + pyruvate | cytoplasm | 2.7.1.40 | ODQ76269.1 | -
pyruvate decarboxylase | H+ + pyruvate => acetaldehyde + carbon dioxide | cytoplasm | 4.1.1.-, 4.1.1.1, 4.1.1.43, 4.1.1.74 | ODQ73413.1 | -
acetaldehyde condensation | 2 acetaldehyde => (R)-acetoin | cytoplasm | 4.1.1.-, 4.1.1.1, 4.1.1.43, 4.1.1.74 | ODQ73413.1 | -
pyruvate decarboxylase (acetoin-forming) | acetaldehyde + H+ + pyruvate => (R)-acetoin + carbon dioxide | cytoplasm | 4.1.1.-, 4.1.1.1, 4.1.1.43, 4.1.1.74 | ODQ73413.1 | -
alcohol dehydrogenase, (acetaldehyde to ethanol) | acetaldehyde + H+ + NADH => ethanol + NAD | cytoplasm | 1.1.1.1 | ODQ68773.1 or ODQ69736.1 or ODQ69736.1 | -
alcohol dehydrogenase (ethanol to acetaldehyde) | ethanol + NAD => acetaldehyde + H+ + NADH | cytoplasm | 1.1.1.1 | ODQ68773.1 or ODQ69736.1 | -
acetaldehyde dehydrogenase | acetaldehyde + H2O + NAD => acetate + H+ + NADH | cytoplasm | 1.2.1.3 | ODQ69191.1 or ODQ69510.1 or ODQ70419.1 or ODQ71777.1 or ODQ72007.1 or ODQ73381.1 or ODQ75322.1 or ODQ69510.1 or ODQ70419.1 or ODQ72007.1 or ODQ73381.1 or ODQ75322.1 or ODQ69191.1 or ODQ69510.1 or ODQ70419.1 or ODQ72007.1 or ODQ73381.1 or ODQ75322.1 or ODQ70788.1 or ODQ69191.1 or ODQ69510.1 or ODQ70419.1 or ODQ72007.1 or ODQ73381.1 or ODQ75322.1 | -
diphosphoglyceromutase | 1,3-bisphospho-D-glycerate <=> H+ + 2,3-bisphospho-D-glyceric acid | cytoplasm | 5.4.2.11 | RHTO_07773 | -
formaldehyde dehydrogenase | formaldehyde + glutathione + NAD => H+ + NADH + S-formylglutathione | cytoplasm | 1.1.1.-, 1.1.1.1, 1.1.1.284 | ODQ73546.1 | -
hexokinase (D-fructose:ATP) | ATP + D-fructose => ADP + D-fructose 6-phosphate + H+ | cytoplasm | 2.7.1.1 | ODQ72957.1 or ODQ76220.1 or ODQ72957.1 or ODQ76220.1 | -
glucose-6-phosphate isomerase | D-glucose 6-phosphate <=> D-fructose 6-phosphate | cytoplasm | 5.3.1.9 | ODQ75626.1 | -
phosphofructokinase | ATP + D-fructose 6-phosphate => ADP + D-fructose 1,6-bisphosphate + H+ | cytoplasm | 2.7.1.11 | ODQ68926.1 | -
fructose-bisphosphatase | D-fructose 1,6-bisphosphate + H2O => D-fructose 6-phosphate + phosphate | cytoplasm | 3.1.3.11 | ODQ71522.1 | -
hexokinase (D-glucose:ATP) | ATP + D-glucose => ADP + D-glucose 6-phosphate + H+ | cytoplasm | 2.7.1.1, 2.7.1.2 | ODQ72957.1 or ODQ76220.1 or ODQ72957.1 or ODQ76220.1 | -
phosphoglucomutase | D-glucose 6-phosphate <=> D-glucose 1-phosphate | cytoplasm | 5.4.2.2 | ODQ72706.1 | -
hexokinase (D-mannose:ATP) | ATP + D-mannose => ADP + D-mannose 6-phosphate + H+ | cytoplasm | 2.7.1.1 | ODQ72957.1 or ODQ76220.1 or ODQ72957.1 or ODQ76220.1 | -
indole-3-pyruvate decarboxylase | H+ + indole-3-pyruvate => carbon dioxide + indol-3-ylacetaldehyde | cytoplasm | 4.1.1.-, 4.1.1.1, 4.1.1.43, 4.1.1.74 | ODQ73413.1 | -
aldehyde dehydrogenase (tryptophol, NAD) | H+ + indol-3-ylacetaldehyde + NADH => NAD + tryptophol | cytoplasm | 1.1.1.-, 1.1.1.1, 1.1.1.284 | ODQ68773.1 or ODQ69736.1 or ODQ69736.1 or ODQ73546.1 | -
phosphoenolpyruvate carboxykinase | ATP + oxaloacetate => ADP + carbon dioxide + phosphoenolpyruvate | cytoplasm | 4.1.1.49 | ODQ75488.1 | -
phosphopentomutase | alpha-D-ribose 1-phosphate(2-) <=> ribose-5-phosphate | cytoplasm | 5.4.2.2, 5.4.2.7 | ODQ73134.1 or ODQ72706.1 | -
pyruvate dehydrogenase | coenzyme A + NAD + pyruvate => acetyl-CoA + carbon dioxide + NADH | mitochondrion | 1.2.4.1, 1.8.1.4, 2.3.1.12 | ODQ70549.1 and ODQ74985.1 and ODQ76554.1 and ODQ71639.1 and ODQ75009.1 | -
UDPglucose 4-epimerase | UDP-D-glucose <=> UDP-D-galactose | cytoplasm | 5.1.3.2, 5.1.3.3 | ODQ69622.1 | -
glycine-cleavage complex (lipoamide) | dihydrolipoamide + NAD => H+ + lipoamide + NADH | mitochondrion | 1.2.4.2, 1.4.4.2, 1.8.1.4, 2.1.2.10, 2.3.1.61 | (ODQ72966.1 and ODQ76554.1 and ODQ74141.1) or (ODQ72966.1 and ODQ76554.1 and ODQ74141.1) or ODQ74141.1 | -
oxoglutarate dehydrogenase (lipoamide) | 2-oxoglutarate + H+ + lipoamide => carbon dioxide + S(8)-succinyldihydrolipoamide | mitochondrion | 1.2.4.2, 1.8.1.4, 2.3.1.61 | ODQ72966.1 and ODQ76554.1 and ODQ74141.1 | -
oxoglutarate dehydrogenase (dihydrolipoamide S-succinyltransferase) | coenzyme A + S(8)-succinyldihydrolipoamide => dihydrolipoamide + succinyl-CoA | mitochondrion | 1.2.4.2, 1.8.1.4, 2.3.1.61 | ODQ72966.1 and ODQ76554.1 and ODQ74141.1 | -
phosphofructokinase (s7p) | ATP + sedoheptulose 7-phosphate => ADP + H+ + sedoheptulose 1,7-bisphosphate | cytoplasm | 2.7.1.11 | ODQ68926.1 | -
sedoheptulose bisphosphatase | sedoheptulose 1,7-bisphosphate => phosphate + sedoheptulose 7-phosphate | cytoplasm | 3.1.3.37 | ODQ74911.1 | -

Genes: ODQ73413.1, ODQ74542.1, ODQ68773.1, ODQ69736.1, ODQ73546.1, ODQ69053.1, ODQ70211.1, ODQ70901.1, ODQ71493.1, ODQ71580.1, ODQ73518.1, ODQ74579.1, ODQ75295.1, ODQ76080.1, ODQ69668.1, ODQ70217.1, ODQ70557.1, ODQ71050.1, ODQ71243.1, ODQ72826.1, ODQ68886.1, ODQ69510.1, ODQ70419.1, ODQ72007.1, ODQ73381.1, ODQ75322.1, ODQ69191.1, ODQ70788.1, ODQ71777.1, ODQ72705.1, ODQ74427.1, ODQ71522.1, ODQ75626.1, ODQ75822.1, ODQ72966.1, ODQ76554.1, ODQ74141.1, ODQ72957.1, ODQ76220.1, ODQ75488.1, ODQ68926.1, ODQ72706.1, ODQ69690.1, ODQ73134.1, ODQ70549.1, ODQ74985.1, ODQ71639.1, ODQ75009.1, ODQ76269.1, ODQ69158.1, ODQ69323.1, ODQ69622.1, ODQ74911.1, RHTO_07773, RHTO_04793, RHTO_07535

Subsystem: Glycolysis